Exchange/demand reaction in Actinomyces naeslundii str. Howell 279
Subsystem of AGORA 1.03 Actinomyces naeslundii str. Howell 279, a genome-scale metabolic model of Actinomyces naeslundii str. Howell 279. It holds 148 reactions and 110 genes.

- ATP + H2O -> ADP + H+ + phosphate in the cytosol. Demand for ATP, Cytosolic, encoded by g.24325.CDS.299.
- -> DNA replication in the cytosol. DNA replication, encoded by g.24325.CDS.2479 and unknown gene and g.24325.CDS.2618 and g.24325.CDS.991 and g.24325.CDS.1659 and unknown gene and g.24325.CDS.473 and g.24325.CDS.956 and g.24325.CDS.1212 and g.24325.CDS.346 and unknown gene and g.24325.CDS.1896 and g.24325.CDS.97 and unknown gene and g.24325.CDS.978 and (g.24325.CDS.798 or g.24325.CDS.483) and (g.24325.CDS.1857 or g.24325.CDS.1770) and g.24325.CDS.352 and (g.24325.CDS.1367 or g.24325.CDS.174) and unknown gene and (g.24325.CDS.2394 or g.24325.CDS.1433 or g.24325.CDS.1669 or g.24325.CDS.1855) and g.24325.CDS.1105 and g.24325.CDS.982.
- -> Protein biosynthesis in the cytosol. Protein biosynthesis, encoded by g.24325.CDS.974 and g.24325.CDS.2074 and unknown gene and g.24325.CDS.2445 and g.24325.CDS.588 and (g.24325.CDS.1989 or g.24325.CDS.1632) and unknown gene and g.24325.CDS.1374 and g.24325.CDS.2475 and g.24325.CDS.2379 and g.24325.CDS.1749 and g.24325.CDS.1788 and g.24325.CDS.981 and g.24325.CDS.1364 and g.24325.CDS.668 and unknown gene and g.24325.CDS.2020 and g.24325.CDS.1763 and g.24325.CDS.34 and g.24325.CDS.2196 and g.24325.CDS.1038 and g.24325.CDS.1276 and g.24325.CDS.2195 and g.24325.CDS.63 and g.24325.CDS.1104 and g.24325.CDS.2333 and g.24325.CDS.1437 and g.24325.CDS.1256 and g.24325.CDS.1103 and g.24325.CDS.1595 and unknown gene and g.24325.CDS.115 and g.24325.CDS.2500 and g.24325.CDS.1584 and g.24325.CDS.2035 and g.24325.CDS.2276 and (g.24325.CDS.1593 or g.24325.CDS.1705) and (g.24325.CDS.1817 or g.24325.CDS.1558) and g.24325.CDS.1972 and g.24325.CDS.1242 and g.24325.CDS.319 and g.24325.CDS.1059 and g.24325.CDS.1464 and g.24325.CDS.2270 and g.24325.CDS.2005 and g.24325.CDS.195 and g.24325.CDS.1844 and g.24325.CDS.1858 and g.24325.CDS.580 and g.24325.CDS.2392 and g.24325.CDS.1113 and g.24325.CDS.2072 and unknown gene and g.24325.CDS.1555 and g.24325.CDS.909 and (g.24325.CDS.103 or g.24325.CDS.1507) and g.24325.CDS.2006 and g.24325.CDS.2508 and g.24325.CDS.342 and g.24325.CDS.2051 and g.24325.CDS.1252 and unknown gene and g.24325.CDS.26 and g.24325.CDS.2334 and g.24325.CDS.1650 and g.24325.CDS.1639 and g.24325.CDS.1803 and g.24325.CDS.1029 and g.24325.CDS.1856 and g.24325.CDS.2627 and unknown gene and g.24325.CDS.60 and g.24325.CDS.1388 and (g.24325.CDS.1399 or g.24325.CDS.1684) and g.24325.CDS.1926 and g.24325.CDS.1214 and g.24325.CDS.1168.
- -> RNA transcription in the cytosol. RNA transcription, encoded by unknown gene and g.24325.CDS.806 and g.24325.CDS.2161 and unknown gene and (g.24325.CDS.1480 or g.24325.CDS.1352) and g.24325.CDS.2351 and unknown gene and g.24325.CDS.1827 and g.24325.CDS.2066 and unknown gene and g.24325.CDS.482 and g.24325.CDS.2354 and g.24325.CDS.2119.
Boundary reactions, cytosol, leaves the system: 5-Methylthio-D-ribose; Hydroquinone; L-homocysteine.
Boundary reactions, cytosol, both ways: 4,5-dihydroxy-2,3-pentanedione; Produced biomass.
Boundary reactions, extracellular space, both ways: meso-2,6-Diaminoheptanedioate; 4-Aminobenzoate; 4-hydroxybenzoate; L-cysteate(1-); acetate; acetaldehyde; N-acetyl-D-glucosamine; D-alanine; L-alanine; L-alanyl-L-aspartate; L-alanyl-L-glutamine; L-alanyl-L-glutamate; L-alanylglycine; L-alanyl-L-histidine; L-alanyl-L-leucine; L-alanyl-L-threonine; Allantoin; L-arabinose; Arbutin; L-argininium(1+); L-asparagine; L-aspartate(1-); Biotin; butanesulfonate; calcium(2+); Cadmium; L-cysteinylglycine; Choline; N,N-diacetylchitobiose; Chloride; carbon dioxide; Co2+; cytosine; Cu2+; L-cysteine; Deoxycytidine; laurate; 2-deoxy-D-ribose; ethanesulfonate; Fe2+; Fe3+; Folate; Formate; D-Fructose; galactitol; D-Glucosamine; glycolaldehyde; D-glucose; L-glutamine; L-glutamate(1-); Glycine; Glycyl-L-asparagine; Glycyl-L-aspartate; glycine betaine; Glycerol; Glycerol 3-phosphate; Gly-Cys; Glycyl-L-glutamine; Glycyl-L-glutamate; Glycylleucine; Glycyl-L-methionine; Glycylphenylalanine; Glycylproline; Glycyl-L-tyrosine; Reduced glutathione; Guanine; proton; Water; Hydrogen sulfide; hexanesulfonate; Hg2+; L-histidine; Hypoxanthine; L-isoleucine; myo-inositol; Isethionic acid; potassium; (R)-lactate; (S)-lactate; Lactose; L-leucine; L-lysinium(1+); Maltose; Maltohexaose; maltotriose; D-Mannose; mannotriose (beta-1,4); D-Methionine; L-methionine; L-methionyl-L-alanine; L-methionine-R-sulfoxide; L-Methionine Sulfoxide; magnesium; Mn2+; D-Mannitol; 3-(n-Morpholino)Propanesulfonic Acid; Menaquinone 7; methanesulfonate; Sodium; Nicotinate; Ammonium; Nitrite; Nitrate; O2; octadecanoate (n-C18:0); Ornithine; Lead; L-phenylalanine; Protoheme; hydrogenphosphate; propionate; Diphosphate; L-proline; Pyridoxamine; Pyridoxal; Pyridoxine; Raffinose; D-ribose; Salicin; D-glucitol; D-serine; L-serine; sulfate; Stachyose; Succinate; Sucrose; sulfoacetate; Taurine; Thiamin; L-threonine; Trehalose; L-tryptophan; tetradecanoate (n-C14:0); L-tyrosine; uracil; Urea; L-valine; aldehydo-D-xylose; Zinc.